TCA cycle II (plants and fungi) in an organism or community that the file does not name
Subsystem of output_orthofinder_from_ec042 (PaulineGHG/aucomana), a genome-scale metabolic model of an organism or community that the file does not name. It holds 8 reactions and 13 genes.

reaction | equation | compartment | EC | gene rule | PMID
2OXOGLUTARATEDEH-RXN: 2-oxoglutarate dehydrogenase complex | 2-oxoglutarate + CoA + NAD+ -> succinyl-CoA + CO2 + NADH | cytosol | - | SF0571 | -
SUCCCOASYN-RXN: succinyl-CoA synthetase beta chain | succinate + CoA + ATP <-> succinyl-CoA + ADP + phosphate | cytosol | - | SF0569 | -
FUMHYDR-RXN: fumarate hydratase class I, anaerobic | (S)-malate <-> H2O + fumarate | cytosol | - | (SF1634) or (SF1635) or (SF4101) | -
RXN-14971: fumarate reductase | an electron-transfer quinone + succinate <-> an electron-transfer quinol + fumarate | cytosol | - | (SF4311) or (SF4312) | -
MALATE-DEH-RXN: NAD-dependent malic enzyme | (S)-malate + NAD+ <-> oxaloacetate + NADH + H+ | cytosol | - | (SF3276) or (SF1746) | -
CITSYN-RXN: citrate synthase | acetyl-CoA + H2O + oxaloacetate -> citrate + CoA + H+ | cytosol | - | SF0577 | -
ACONITATEDEHYDR-RXN: aconitate hydratase 1 (citrate hydro-lyase 1) | citrate <-> cis-aconitate + H2O | cytosol | - | (SF0892) or (SF1280) or (SF0115) | -
ACONITATEHYDR-RXN: cis-aconitate hydratase | cis-aconitate + H2O <-> D-threo-isocitrate | cytosol | - | (SF0892) or (SF1280) or (SF0115) | -